KBase model GCF_000954135.1: Histidine metabolism
Organism: Ralstonia mannitolilytica
15 reactions and 21 genes.
The model file names no subsystems; reactions are grouped by the subsystem or pathway that their identifiers have in BiGG, VMH, KEGG or MetaCyc, so a group may be only a fragment of its pathway.

reaction | equation | compartment | EC | gene rule | PMID
5-Amino-2-oxopentanoate:2-oxoglutarate aminotransferase | 2-Oxoglutarate + L-histidinol-phosphate ⇌ L-Glutamate + imidazole acetol-phosphate | cytosol | 2.6.1.9 | hisC | -
N-Formimino-L-glutamate formiminohydrolase | L-Glutamate + Formamide → H2O + N-Formimino-L-glutamate | cytosol | 3.5.3.8 | hutG and hutG | -
1-(5-phospho-D-ribosyl)-ATP:diphosphate phospho-alpha-D-ribosyl-transferase | ATP + PRPP → PPi + H+ + Phosphoribosyl-ATP | cytosol | 2.4.2.17 | hisG or TK49_RS10230 | -
Phosphoribosyl-ATP pyrophosphohydrolase | H2O + Phosphoribosyl-ATP → PPi + 2 H+ + Phosphoribosyl-AMP | cytosol | 3.6.1.31 | TK49_RS00355 and hisI | -
1-(5-phospho-D-ribosyl)-AMP 1,6-hydrolase | H2O + Phosphoribosyl-AMP ⇌ phosphoribosylformiminoaicar-phosphate | cytosol | 3.5.4.19 | TK49_RS00355 and hisI | -
N-(5'-Phospho-D-ribosylformimino)-5-amino-1- (5''-phospho-D-ribosyl)-4-imidazolecarboxamide ketol-isomerase | H+ + phosphoribosylformiminoaicar-phosphate ⇌ phosphoribulosylformimino-AICAR-phosphate | cytosol | 5.3.1.16 | hisA | -
Imidazole-glycerol-3-phosphate synthase | L-Glutamine + phosphoribulosylformimino-AICAR-phosphate → L-Glutamate + 2 H+ + D-erythro-imidazol-glycerol-phosphate + AICAR | cytosol | 2.4.2.-, 4.1.3.-, 4.3.2.10 | TK49_RS00380 and hisH and hisF | -
D-erythro-1-(Imidazol-4-yl)glycerol 3-phosphate hydro-lyase | D-erythro-imidazol-glycerol-phosphate → H2O + imidazole acetol-phosphate | cytosol | 4.2.1.19 | hisB | -
L-Histidinol-phosphate phosphohydrolase | H2O + L-histidinol-phosphate → Phosphate + L-Histidinol | cytosol | 3.1.3.15 | gmhB | -
L-Histidinol:NAD+ oxidoreductase | NAD + L-Histidinol ⇌ NADH + H+ + L-Histidinal | cytosol | 1.1.1.23 | hisD | -
L-Histidinal:NAD+ oxidoreductase | H2O + NAD + L-Histidinal → NADH + 2 H+ + L-Histidine | cytosol | 1.1.1.23 | hisD | -
L-histidine ammonia-lyase (urocanate-forming) | L-Histidine → NH3 + Urocanate | cytosol | 4.3.1.3 | hutH | -
4,5-Dihydro-4-oxo-5-imidazolepropanoate hydro-lyase | H+ + 4-Imidazolone-5-propanoate ⇌ H2O + Urocanate | cytosol | 4.2.1.49 | hutU | -
4-imidazolone-5-propanoate amidohydrolase | H2O + H+ + 4-Imidazolone-5-propanoate → N-Formimino-L-glutamate | cytosol | 3.5.2.7 | hutI | -
Imidazole acetaldehyde:NAD+ oxidoreductase | H2O + NAD + Imidazole acetaldehyde → NADH + 2 H+ + 4-Imidazoleacetate | cytosol | 1.2.1.3 | TK49_RS15030 and TK49_RS17085 and TK49_RS02960 and TK49_RS12875 and exaC | -

Genes: hisC, hutH, hisG, TK49_RS10230, gmhB, hisD, TK49_RS00355, hisI, hisA, hutI, TK49_RS00380, hisH, hisF, TK49_RS15030, TK49_RS17085, TK49_RS02960, TK49_RS12875, exaC, hutG, hutU, hisB